Lactobacillus paracasei subsp. paracasei DSM 5622 (Tjmoutinho/Lactobacillus): Fatty acid elongation
Organism: Lacticaseibacillus paracasei subsp. paracasei ATCC 25302 = DSM 5622 = JCM 8130
6 reactions and 1 gene.
The model file names no subsystems; reactions are grouped by the subsystem or pathway that their identifiers have in BiGG, VMH, KEGG or MetaCyc, so a group may be only a fragment of its pathway.

1. Hexanoyl-CoA:acetyl-CoA C-acyltransferase (rxn03248_c), EC 2.3.1.16
   Acetyl-CoA + Hexanoyl-CoA ⇌ CoA + 3-Oxooctanoyl-CoA  (cytosol)
   Genes: 1423829_._3_._peg_._40

2. Octanoyl-CoA:acetyl-CoA C-acyltransferase (rxn02680_c), EC 2.3.1.16
   Acetyl-CoA + Octanoyl-CoA ⇌ CoA + 3-Oxodecanoyl-CoA  (cytosol)
   Genes: 1423829_._3_._peg_._40

3. myristoyl-CoA:acetylCoA C-myristoyltransferase (rxn02804_c), EC 2.3.1.155, 2.3.1.16
   Acetyl-CoA + Myristoyl-CoA ⇌ CoA + 3-Oxopalmitoyl-CoA  (cytosol)
   Genes: 1423829_._3_._peg_._40

4. Decanoyl-CoA:acetyl-CoA C-acyltransferase (rxn03243_c), EC 2.3.1.16
   Acetyl-CoA + Decanoyl-CoA ⇌ CoA + 3-Oxododecanoyl-CoA  (cytosol)
   Genes: 1423829_._3_._peg_._40

5. butanoyl-CoA:acetyl-CoA C-butanoyltransferase (rxn00874_c), EC 2.3.1.16, 2.3.1.9
   Acetyl-CoA + Butyryl-CoA ⇌ CoA + 3-Oxohexanoyl-CoA  (cytosol)
   Genes: 1423829_._3_._peg_._40 or 1423829_._3_._peg_._40

6. Lauroyl-CoA:acetyl-CoA C-acyltransferase (rxn06510_c), EC 2.3.1.16
   Acetyl-CoA + Lauroyl-CoA ⇌ CoA + 3-Oxotetradecanoyl-CoA  (cytosol)
   Genes: 1423829_._3_._peg_._40